Integrated stress response (ISR) signaling pathway - Chlamydia psittaci 01DC12
KEGG pathway cpsd04156
Organism: Chlamydia psittaci 01DC12 (Prokaryotes > Bacteria > Chlamydiota > Chlamydia)
Genes are placed on KEGG's reference pathway by orthology. The organism may not use every step.
Class: Cellular Processes > Cell growth and death

## Genes
  BN356_5991: tRNA-Met [K14230]
  BN356_6001: tRNA-Met [K14230]
  BN356_6921: tRNA-Met [K14230]
  dnaK (BN356_2481): heat shock chaperone protein [K04043]
  groEL-1 (BN356_6311): 60 kDa chaperonin [K04077; EC 5.6.1.7]
  groEL-2 (BN356_9701): 60 kDa chaperonin [K04077; EC 5.6.1.7]
